Reactions with no subsystem in Olsenella profusa F019501
Subsystem of AGORA 1.03 Olsenella profusa F019501, a genome-scale metabolic model of Olsenella profusa F019501. It holds 7 reactions and 14 genes.

reaction | equation | compartment | EC | gene rule | PMID
ATPS4: ATP synthase (four protons for one ATP) | ADP [cytosol] + 4 H+ [extracellular space] + phosphate [cytosol] → ATP [cytosol] + H2O [cytosol] + 3 H+ [cytosol] | several | - | (g.207382.CDS.742 or g.207382.CDS.2370) and g.207382.CDS.896 and g.207382.CDS.909 and g.207382.CDS.563 and g.207382.CDS.405 and g.207382.CDS.51 and g.207382.CDS.239 and unknown gene and g.207382.CDS.352 | -
CYTBD: cytochrome oxidase bd (ubiquinol-8: 2 protons) | 2 H+ [cytosol] + 0.5 O2 [cytosol] + Ubiquinol-8 [cytosol] → H2O [cytosol] + 2 H+ [extracellular space] + Ubiquinone-8 [cytosol] | several | - | unknown gene and (g.207382.CDS.1019 or g.207382.CDS.1381) and unknown gene and g.207382.CDS.1024 and unknown genes | -
DMSOR1: Dimethyl sulfoxide reductase (Menaquinol 8) | Dimethyl sulfoxide + Menaquinol 8 → Dimethyl sulfide + H2O + Menaquinone 8 | cytosol | - | g.207382.CDS.58 and g.207382.CDS.151 and unknown gene | -
biomass465 | 0.0030965 10-Formyltetrahydrofolate + 0.0030965 2-Demethylmenaquinone 8 + 0.0030965 5-Methyltetrahydrofolate + 0.0030965 acyl carrier protein + 0.025011 Peptidoglycan polymer (n subunits) + 0.0030965 Adenosylcobalamin + 0.42793 L-alanine + 0.0030965 S-Adenosyl-L-methionine + 0.2467 L-argininium(1+) + 0.20083 L-asparagine + 0.20083 L-aspartate(1-) + 40.1102 ATP + 0.0030965 calcium(2+) + 0.0030965 Chloride + 0.010648 cardiolipin (tetraoctadecanoyl, n-C18:0) + 0.010648 cardiolipin (14-methyl-hexadecanoyl, anteiso-C17) + 0.010648 cardiolipin (15-methyl-hexadecanoyl, iso-C17) + 0.0030965 CoA + 0.0030965 Co2+ + 0.025011 core oligosaccharide lipid A + 0.084104 CTP + 0.0030965 Cu2+ + 0.076146 L-cysteine + 0.011478 dATP + 0.020559 dCTP + 0.020559 dGTP + DNA replication + 0.011478 dTTP + 0.0030965 FAD + 0.0030965 Fe2+ + 0.0030965 Fe3+ + 0.21909 L-glutamine + 0.21909 L-glutamate(1-) + 0.50987 Glycine + 0.0030965 Reduced glutathione + 0.13541 GTP + 35.5403 H2O + 0.079264 L-histidine + 0.2418 L-isoleucine + 0.0030965 potassium + 0.37539 L-leucine + 0.28544 L-lysinium(1+) + 0.1278 L-methionine + 0.0030965 magnesium + 0.0030965 Mn2+ + 0.0030965 Menaquinone 8 + 0.0030965 NAD+ + 0.0030965 NADP+ + 0.010648 phosphatidylethanolamine (dioctadecanoyl, n-C18:0) + 0.010648 Phosphatidylethanolamine (14-methyl-hexadecanoyl, anteiso-C17) + 0.010648 Phosphatidylethanolamine (15-methyl-hexadecanoyl, iso-C17) + 0.010648 Phosphatidylglycerol (dioctadecanoyl, n-C18:0) + 0.010648 Phosphatidylglycerol (14-methyl-hexadecanoyl, anteiso-C17) + 0.010648 Phosphatidylglycerol (15-methyl-hexadecanoyl, iso-C17) + 0.15452 L-phenylalanine + 0.0030965 Protoheme + 0.18435 L-proline + Protein biosynthesis + 0.0030965 Putrescine + 0.0030965 Pyridoxal 5-phosphate + 0.0030965 Ubiquinone-8 + 0.0030965 Riboflavin + RNA transcription + 0.17946 L-serine + 0.0030965 Siroheme + 0.0030965 sulfate + 0.0030965 Spermidine + 0.0030965 5,6,7,8-Tetrahydrofolate + 0.0030965 Thiamine diphosphate + 0.21107 L-threonine + 0.047202 L-tryptophan + 0.12068 L-tyrosine + 0.025011 Undecaprenyl diphosphate + 0.090832 UTP + 0.35223 L-valine + 0.0030965 Zinc → 0.025011 Peptidoglycan polymer (n-1 subunits) + 40 ADP + 0.0030965 apoprotein + Produced biomass + 0.0030965 Cobinamide + 0.0030965 5,6-Dimethylbenzimidazole + 40 H+ + 39.9969 phosphate + 0.48459 Diphosphate | cytosol | - | - | -
DMSOR2: Dimethyl sulfoxide reductase (Demethylmenaquinol 8) | 2-Demethylmenaquinol 8 + Dimethyl sulfoxide → 2-Demethylmenaquinone 8 + Dimethyl sulfide + H2O | cytosol | - | g.207382.CDS.151 and unknown gene and g.207382.CDS.58 | -
TMAOR1: Trimethylamine N-oxide reductase (menaquinol 8) | H+ + Menaquinol 8 + Trimethylamine N-oxide → H2O + Menaquinone 8 + trimethylamine | cytosol | - | g.207382.CDS.58 and unknown gene and g.207382.CDS.151 | -
TMAOR2: Trimethylamine N-oxide reductase (demethylmenaquinol 8) | 2-Demethylmenaquinol 8 + H+ + Trimethylamine N-oxide → 2-Demethylmenaquinone 8 + H2O + trimethylamine | cytosol | - | unknown gene and g.207382.CDS.151 and g.207382.CDS.58 | -

Genes: g.207382.CDS.742, g.207382.CDS.2370, g.207382.CDS.896, g.207382.CDS.909, g.207382.CDS.563, g.207382.CDS.405, g.207382.CDS.51, g.207382.CDS.239, g.207382.CDS.352, g.207382.CDS.1019, g.207382.CDS.1381, g.207382.CDS.1024, g.207382.CDS.58, g.207382.CDS.151